Pathway: Pantothenate and CoA biosynthesis - Bartonella sp. JB15
KEGG pathway bart00770
Organism: Bartonella sp. JB15 (Prokaryotes > Bacteria > Alphaproteobacteria > Bartonella)
Derived from the reference map by orthology, which does not show that the pathway is active here.
Class: Metabolism > Metabolism of cofactors and vitamins

Coenzyme A biosynthesis, pantothenate => CoA (module M00120, complete in this genome)
1) Pantothenate => D-4'-Phosphopantothenate. ATP + Pantothenate <=> ADP + D-4'-Phosphopantothenate (R03018, EC 2.7.1.33). Catalysed by type I pantothenate kinase: BJB15x_000180.
2) D-4'-Phosphopantothenate => (R)-4'-Phosphopantothenoyl-L-cysteine. CTP + D-4'-Phosphopantothenate + L-Cysteine <=> CMP + Diphosphate + (R)-4'-Phosphopantothenoyl-L-cysteine (R04231, EC 6.3.2.5). Catalysed by phosphopantothenoylcysteine decarboxylase / phosphopantothenate---cysteine ligase: BJB15x_012600.
3) (R)-4'-Phosphopantothenoyl-L-cysteine => Pantetheine 4'-phosphate. (R)-4'-Phosphopantothenoyl-L-cysteine <=> Pantetheine 4'-phosphate + CO2 (R03269, EC 4.1.1.36). Catalysed by phosphopantothenoylcysteine decarboxylase / phosphopantothenate---cysteine ligase: BJB15x_012600.
4) Pantetheine 4'-phosphate <=> Dephospho-CoA. ATP + Pantetheine 4'-phosphate <=> Diphosphate + Dephospho-CoA (R03035, EC 2.7.7.3). Catalysed by pantetheine-phosphate adenylyltransferase: BJB15x_004990.
5) Dephospho-CoA => CoA. ATP + Dephospho-CoA <=> ADP + CoA (R00130, EC 2.7.1.24). Catalysed by dephospho-CoA kinase: BJB15x_012290.

Pantothenate biosynthesis, valine/L-aspartate => pantothenate (module M00119, partly present)
1) L-Valine <=> 3-Methyl-2-oxobutanoic acid. L-Valine + 2-Oxoglutarate <=> 3-Methyl-2-oxobutanoic acid + L-Glutamate (R01214, EC 2.6.1.42). Catalysed by branched-chain amino acid aminotransferase: BJB15x_005110.
2) 3-Methyl-2-oxobutanoic acid => 2-Dehydropantoate. 5,10-Methylenetetrahydrofolate + 3-Methyl-2-oxobutanoic acid + H2O <=> Tetrahydrofolate + 2-Dehydropantoate (R01226, EC 2.1.2.11). Catalysed by 3-methyl-2-oxobutanoate hydroxymethyltransferase: BJB15x_003750.
3) 2-Dehydropantoate <=> (R)-Pantoate. Reaction R02472. No gene is listed for this step.
4) New starting compound: L-Aspartate => beta-Alanine. Reaction R00489. No gene is listed for this step.
5) (R)-Pantoate + beta-Alanine => Pantothenate. ATP + (R)-Pantoate + beta-Alanine <=> AMP + Diphosphate + Pantothenate (R02473, EC 6.3.2.1). Catalysed by pantoate--beta-alanine ligase: BJB15x_003740.

Further reactions
3-Aminopropanal => beta-Alanine. 3-Aminopropanal + NAD+ + H2O <=> beta-Alanine + NADH + H+ (R00904, EC 1.2.1.3). Catalysed by aldehyde dehydrogenase (NAD+): BJB15x_001000.
CoA + Apo-[acyl-carrier protein] => Acyl-carrier protein + Adenosine 3',5'-bisphosphate. CoA + Apo-[acyl-carrier protein] <=> Adenosine 3',5'-bisphosphate + Acyl-carrier protein (R01625, EC 2.7.8.7). Catalysed by holo-[acyl-carrier protein] synthase: BJB15x_003690.
(S)-2-Acetolactate => (R)-2,3-Dihydroxy-3-methylbutanoate. (R)-2,3-Dihydroxy-3-methylbutanoate + NADP+ <=> (S)-2-Acetolactate + NADPH + H+ (R04439, EC 1.1.1.86). Catalysed by ketol-acid reductoisomerase: BJB15x_004270.
Pantetheine => Pantetheine 4'-phosphate. ATP + Pantetheine <=> ADP + Pantetheine 4'-phosphate (R02971, EC 2.7.1.33). Catalysed by type I pantothenate kinase: BJB15x_000180.
N-((R)-Pantothenoyl)-L-cysteine => (R)-4'-Phosphopantothenoyl-L-cysteine. ATP + N-((R)-Pantothenoyl)-L-cysteine <=> ADP + (R)-4'-Phosphopantothenoyl-L-cysteine (R04391, EC 2.7.1.33). Catalysed by type I pantothenate kinase: BJB15x_000180.

Modules complete in this genome
Coenzyme A biosynthesis, pantothenate => CoA (M00120)
